119602.564 (emmamglass/PATHGENN), a genome-scale metabolic model of Streptococcus dysgalactiae subsp. equisimilis: subsystems with one or two reactions
The model file names no subsystems; reactions are grouped by the subsystem or pathway that their identifiers have in BiGG, VMH, KEGG or MetaCyc, so a group may be only a fragment of its pathway.
Identifiers like mag:amb1082 are KEGG genes, often of other species, which seem to stand in for this genome's matching genes.

N-Glycan biosynthesis
- GDP-mannose + Dolichyl phosphate + H+ <-> Dolichyl phosphate D-mannose + GDP in the cytosol. GDPmannose:dolichyl-phosphate O-beta-D-mannosyltransferase (EC 2.4.1.83), encoded by mag:amb1082 or caqu:CAQU_06245.

Lipopolysaccharide biosynthesis
- UDP-2,3-bis(3-hydroxytetradecanoyl)glucosamine + Lipid X <-> Lipid A disaccharide + UDP in the cytosol. Udp-2,3-Bis(3-Hydroxytetradecanoyl)Glucosamine:2,3-Bis-(3-Hydroxytetradecanoyl)-Alpha-D-Glucosaminyl-1-Phosphate 2,3-Bis(3-Hydroxytetradecanoyl)-Glucosaminyltransferase (EC 2.4.1.182), encoded by bacc:BRDCF_p905.
- KDO + CTP -> CMP-KDO + PPi + H+ in the cytosol. CTP:3-deoxy-D-manno-octulosonate cytidylyltransferase (EC 2.7.7.38), encoded by lyj:FKV23_08795.

Geraniol degradation
- 5-Methyl-3-oxo-4-hexenoyl-CoA + CoA <-> Dimethylacryloyl-CoA + Acetyl-CoA in the cytosol. 3-methylcrotonyl-CoA:acetyl-CoA C-acyltransferase (EC 2.3.1.-, 2.3.1.16), encoded by sds:SDEG_1597.
- 7-Methyl-3-oxo-6-octenoyl-CoA + CoA <-> 5-Methylhex-4-enoyl-CoA + Acetyl-CoA in the cytosol. 7-methyl-3-oxo-6-octenoyl-CoA:acetyl-CoA C-acyltransferase (EC 2.3.1.-, 2.3.1.16), encoded by sds:SDEG_1597.

Ethylbenzene degradation
- Benzoyl acetyl-CoA + CoA <-> Benzoyl-CoA + Acetyl-CoA in the cytosol. R05506 (EC 2.3.1.-, 2.3.1.16), encoded by sds:SDEG_1597.

Taurine and hypotaurine metabolism
- Acetate + ATP <-> ADP + Acetylphosphate in the cytosol. Acetate Kinase (Ec:2.7.2.1) (EC 2.7.2.15), encoded by achr:C2U31_11105 or sdg:SDE12394_00545.
- Phosphate + Acetyl-CoA <-> CoA + Acetylphosphate in the cytosol. Acetyl-Coa:Phosphate Acetyltransferase (EC 2.3.1.8), encoded by sdg:SDE12394_05020.

Glycosphingolipid biosynthesis - ganglio series
- GM2 + H2O <-> N-Acetyl-beta-D-galactosamine + GM3 in the cytosol. N-Acetyl-D-galactosaminyl-(N-acetylneuraminyl)-D-galactosyl-D- glucosylceramide N-acetylhexosaminohydrolase (EC 3.2.1.52), encoded by fbe:FF125_09250 or stv:V470_10735 or vig:BKP57_05100.

lactose degradation II
- 3-Ketolactose + H2O <-> 3-Keto-beta-D-galactose + beta-D-Glucose in the cytosol. 3-Ketolactose Hydrolase (EC 3.2.1.23), encoded by sdg:SDE12394_08230.

Styrene degradation
- Acrylamide + H2O -> Acrylate + NH3 in the cytosol. Acrylamidase (EC 3.5.1.4), encoded by lagg:B0E33_10030 or sdg:SDE12394_06190 or sdc:SDSE_0220 or vei:Veis_0353.
- 3-Vinylcatechol + O2 -> 2-Hydroxy-6-oxoocta-2,4,7-trienoate + H+ in the cytosol. rxn03704 (EC 1.13.11.2), encoded by too:C7K38_03785 or sda:GGS_1904.

Biotin metabolism
- BIOT + ATP -> Biotinyl-5-AMP + PPi in the cytosol. Biotin:CoA ligase (AMP-forming) (EC 6.2.1.11, 6.3.4.10, 6.3.4.11), encoded by sdg:SDE12394_07355.
- Apo-[carboxylase] + Biotinyl-5-AMP <-> Holo-[carboxylase] + AMP + 2 H+ in the cytosol. Biotinyl-5'-AMP:apo-[carboxylase] ligase (AMP-forming) (EC 6.3.4.10, 6.3.4.11, 6.3.4.15), encoded by sdg:SDE12394_07355.

Phosphonate and phosphinate metabolism
- Demethylphosphinothricin + Acetyl-CoA <-> N-Adpt + CoA + H+ in the cytosol. acetyl-CoA:demethylphosphinothricin N-acetyltransferase (EC 2.3.1.-, 2.3.1.183), encoded by mmw:Mmwyl1_0493.

Cyanoamino acid metabolism
- H2O + (R)-Prunasin <-> Mandelonitrile + ALPHA-D-GLUCOSE in the cytosol. (R)-Prunasin beta-D-glucohydrolase (EC 3.2.1.118), encoded by noa:BKM31_32915.
- (R)-Prunasin + ALPHA-D-GLUCOSE <-> (R)-Amygdalin + H2O in the cytosol. amygdalin beta-glucosidase (EC 3.2.1.117), encoded by noa:BKM31_32915.

Phenylpropanoid biosynthesis
- beta-D-Glucosyl-2-coumarinate + H2O <-> 2-Coumarinate + beta-D-Glucose in the cytosol. Beta-D-Glucosyl-2-Coumarinate Glucohydrolase (EC 3.2.1.21), encoded by noa:BKM31_32915.
- 5-Hydroxyferuloyl-CoA + S-Adenosyl-L-methionine <-> Sinapoyl-CoA + S-Adenosyl-homocysteine + H+ in the cytosol. S-Adenosyl-L-Methionine:Caffeoyl-Coa 3-O-Methyltransferase (EC 2.1.1.104), encoded by bsto:C0V70_03435.

glycerol degradation V
- Glycerone + Phosphoenolpyruvate -> Pyruvate + Glycerone-phosphate in the cytosol. Phosphoenolpyruvate:glycerone phosphotransferase (EC 2.7.1.121), encoded by cai:Caci_1098 or spa:M6_Spy0461 or spm:spyM18_0587 or sds:SDEG_0557 or mpro:BJP34_00205 or oan:Oant_4071.

Butirosin and neomycin biosynthesis
- NAD + FMNH2 <-> NADH + FMN + H+ in the cytosol. FMNH2:NAD+ oxidoreductase (EC 1.5.1.-, 1.5.1.29, 1.5.1.39), encoded by lje:BUE77_07795.

Synthesis and degradation of ketone bodies
- (R)-3-Hydroxybutanoate + NAD <-> Acetoacetate + NADH + H+ in the cytosol. 3-Hydroxybutanoate:Nad+ Oxidoreductase, Glyoxysome (EC 1.1.1.30), encoded by sdg:SDE12394_08520.
- H2O + Acetyl-CoA + Acetoacetyl-CoA -> CoA + H+ + HMG-CoA in the cytosol. Hydroxymethylglutaryl Coa Synthase, Mitochondrial (EC 2.3.3.10, 4.1.3.5), encoded by sds:SDEG_0843.

Ascorbate and aldarate metabolism
- L-Ascorbate + Protein N-pros-phosphohistidine <-> L-Ascorbate 6-phosphate + Protein histidine in the cytosol. rxn07486 (EC 2.7.1.69), encoded by vpn:A21D_03954 or pih:UB51_09680 or sds:SDEG_2011 or sds:SDEG_0255 or spy:SPy_0175 or sdg:SDE12394_10180 or sub:SUB1761 or sdg:SDE12394_01160 or sda:GGS_0237.
- H2O + L-Ascorbate 6-phosphate <-> 3-keto-L-gulonate-6-phosphate in the cytosol. L-ascorbate 6-phosphate lactonase (EC 3.1.1.-), encoded by sds:SDEG_2006.

cyanate degradation
- H+ + H2CO3 <-> H2O + CO2 in the cytosol. Carbonic acid hydro-lyase (EC 4.2.1.1), encoded by sds:SDEG_1972.

molybdenum cofactor biosynthesis
- Molybdate + 5'-O-{[({[(5aR,8R,9aR)-2-amino-4-oxo-6-sulfanyl-7-sulfido-3,5,5a,8,9a,10-hexahydro-4H-pyrano[3,2-g]pteridin-8-yl]methoxy}phosphinato)oxy]phosphinato}adenosine + H+ <-> Mo-molybdopterin + H2O + AMP in the cytosol. Adenylyl-Molybdopterin:Molybdate Molybdate Transferase (Amp-Forming) (EC 2.10.1.1), encoded by iva:Isova_2221 or aai:AARI_04680 or lxl:KDY119_02433.

Biosynthesis of ansamycins
- Aminofructose 6-phosphate + ribose-5-phosphate <-> Iminoerythrose 4-phosphate + Sedoheptulose7-phosphate in the cytosol. 1-deoxy-1-imino-D-erythrose 4-phosphate synthase (EC 2.2.1.1), encoded by apv:Apar_0129 or sdg:SDE12394_08675.

Carbon fixation in photosynthetic organisms
- D-fructose-6-phosphate + Glyceraldehyde3-phosphate <-> D-Erythrose4-phosphate + D-Xylulose5-phosphate in the cytosol. Transketolase, Putative (EC 2.2.1.1), encoded by apv:Apar_0129 or sdg:SDE12394_08675.
- Glycerone-phosphate + D-Erythrose4-phosphate <-> Sedoheptulose 1,7-bisphosphate in the cytosol. Sedoheptulose 1,7-Bisphosphate D-Glyceraldehyde-3-Phosphate-Lyase (EC 4.1.2.-, 4.1.2.13), encoded by sds:SDEG_0336 or sds:SDEG_0308.

Citrate cycle (TCA cycle)
- Q + Succinate <-> QH2 + Fumarate in the cytosol. Complex_II (EC 1.3.5.1), encoded by lpd:AYR62_15150 or lpl:lp_3491 or eame:GXP68_03155.

ribose phosphorylation
- Ribose <-> beta-D-Ribofuranose in the cytosol. D-Ribose Pyranase (EC 5.-.-.-, 5.4.99.-, 5.4.99.62), encoded by sds:SDEG_1535.

Lysine degradation
- 5-Oxopentanoate + H2O + NAD <-> Glutarate + NADH + 2 H+ in the cytosol. glutarate-semialdehyde:NAD+ oxidoreductase (EC 1.2.1.20), encoded by sdc:SDSE_1177.
- Butyryl-CoA + Acetoacetate <-> Butyrate + Acetoacetyl-CoA in the cytosol. Butanoyl-CoA:acetoacetate CoA-transferase (EC 2.8.3.9), encoded by sdg:SDE12394_08510 or sdg:SDE12394_08515.

Valine, leucine and isoleucine biosynthesis
- Pyruvate + L-Valine <-> L-Alanine + 3-Methyl-2-oxobutanoate in the cytosol. Valine--Pyruvate Aminotransferase (EC 2.6.1.66), encoded by sds:SDEG_1849 or lrn:CMV25_06685.
- Pyruvate + H+ + 2-Oxobutyrate <-> 2-Aceto-2-hydroxybutanoate + CO2 in the cytosol. Pyruvate:2-Oxobutanoate Acetaldehydetransferase (Decarboxylating) (EC 2.2.1.6), no gene assigned.

pyruvate fermentation to acetate and lactate I
- NAD + CoA + Pyruvate <-> NADH + CO2 + Acetyl-CoA in the cytosol. Pyruvate Dehydrogenase (EC 1.2.1.-, 1.2.1.M10, 1.2.4.1), encoded by sda:GGS_1131 or sdc:SDSE_1226 or sds:SDEG_1246 or sds:SDEG_1249.

Carbon fixation pathways in prokaryotes
- NAD + Succinate <-> NADH + H+ + Fumarate in the cytosol. Nadh-Dependent Fumarate Reductase (EC 1.3.1.6), encoded by aae:aq_835.

Caprolactam degradation
- N-Cyclohexylformamide + H+ <-> Cyclohexyl isocyanide + H2O in the cytosol. N-cyclohexylformamide hydro-lyase (EC 4.2.1.103), encoded by sip:N597_07555 or stra:ATM98_05325.
- 2-Oxepanone + H2O -> 6-Hydroxyhexanoate + H+ in the cytosol. epsilon-Caprolactone lactonohydrolase (EC 3.1.1.-, 3.1.1.17), encoded by sequ:Q426_07040 or lmoi:VV02_16325 or lmoi:VV02_08280.

Arachidonic acid metabolism
- 15(S)-HPETE + 2 GSH -> Oxidized glutathione + 15(S)-HETE + H2O in the cytosol. Glutathione: 15-HPETE oxidoreductase (EC 1.11.1.9), encoded by sdc:SDSE_0656 or hdn:Hden_1961.
- 5(S)-HPETE + 2 GSH -> 5-HETE + H2O + Oxidized glutathione in the cytosol. Glutathione: 5-HPETE oxidoreductase (EC 1.11.1.9), encoded by sdc:SDSE_0656 or hdn:Hden_1961.

Flavone and flavonol biosynthesis
- Luteolin 7-O-[beta-D-glucuronosyl-(1->2)-beta-D-glucuronide]-4'-O-beta-D- glucuronide + H2O <-> Luteolin 7-O-beta-D-diglucuronide + beta-D-Glucuronic acid in the cytosol. beta-D-glucuronoside glucuronosohydrolase (EC 3.2.1.31), encoded by sdg:SDE12394_07325.

Lipoic acid metabolism
- (R)-Lipoic acid + ATP -> PPi + Lipoyl-AMP in the cytosol. ATP:lipoate adenylyltransferase (EC 2.7.7.63), encoded by spy:SPy_1033 or sds:SDEG_1034.
- Lipoyl-AMP + Apoprotein <-> Protein N6-(lipoyl)lysine + AMP + 2 H+ in the cytosol. rxn07585 (EC 2.7.7.63), encoded by spy:SPy_1033 or sds:SDEG_1034.

Steroid hormone biosynthesis
- Estrone 3-sulfate + H2O -> Estrone + Sulfate + H+ in the cytosol. Estrone 3-sulfate sulfohydrolase (EC 3.1.6.1, 3.1.6.2), encoded by vir:X953_15095.

enterobacterial common antigen biosynthesis
- UDP-N-acetylglucosamine + Undecaprenylphosphate <-> Undecaprenyl diphospho N-acetyl-glucosamine + UMP in the cytosol. Udp-N-Acetyl-D-Glucosamine:Undecaprenyl-Phosphate N-Acetyl-D-Glucosamine Phosphotransferase (EC 2.7.8.33), encoded by sds:SDEG_0348.

Biosynthesis of unsaturated fatty acids
- 3-Oxostearoyl-CoA + NADPH + H+ <-> 3-Hydroxystearoyl-CoA + NADP in the cytosol. rxn07573 (EC 1.1.1.-), encoded by sds:SDEG_0480 or sdg:SDE12394_08985.

beta-Alanine metabolism
- 3-Hydroxypropanoyl-CoA <-> Acrylyl-CoA + H2O in the cytosol. 3-Hydroxypropionyl-CoA hydro-lyase (EC 4.2.1.116, 4.2.1.17), encoded by dex:HWD60_13890.

unsaturated, even numbered fatty acid beta-oxidation
- 3-Hydroxybutanoyl-CoA <-> H2O + Crotonyl-CoA in the cytosol. Atech2 (EC 4.2.1.119, 4.2.1.17, 4.2.1.55), encoded by dex:HWD60_13890.

Aminoacyl-tRNA biosynthesis
- Glu-tRNA(Gln) + H2O + ATP + L-Glutamine <-> Gln-tRNA(Gln) + ADP + Phosphate + L-Glutamate + H+ in the cytosol. Glu-Trna(Gln):L-Glutamine Amido-Ligase(Adp-Forming) (EC 6.3.5.7), encoded by spm:spyM18_1840 or sda:GGS_1652 or spi:MGAS10750_Spy1568.
- Asn-tRNA(Asn) + ADP + Phosphate + L-Glutamate + 2 H+ <-> Asp-tRNA(Asn) + H2O + ATP + L-Glutamine in the cytosol. Asp-tRNA(Asn):L-glutamine amido-ligase (ADP-forming) (EC 6.3.5.6), encoded by spm:spyM18_1840 or sda:GGS_1652 or spi:MGAS10750_Spy1568.

Naphthalene degradation
- (2-Naphthyl)methanol + NAD <-> 2-Naphthaldehyde + NADH + H+ in the cytosol. Alcohol:Nad+ Oxidoreductase (EC 1.1.1.1), encoded by sdg:SDE12394_00225 or sds:SDEG_0062.
- 1-Naphthalenemethanol + NAD <-> 1-Naphthaldehyde + NADH + H+ in the cytosol. 1-Hydroxymethylnaphthalene:Nad+ Oxidoreductase (EC 1.1.1.1), encoded by sdg:SDE12394_00225 or sds:SDEG_0062.

Tyrosine metabolism
- 3,4-Dihydroxymandelaldehyde + NADH + H+ <-> 3,4-Dihydroxyphenylethyleneglycol + NAD in the cytosol. 3,4-Dihydroxyphenylglycolaldehyde Reductase (EC 1.1.1.1), encoded by sdg:SDE12394_00225 or sds:SDEG_0062.
- 2 p-hydroxyphenylpyruvate + O2 -> 2 4-Hydroxyphenylacetate + 2 CO2 in the cytosol. 4-Hydroxyphenylpyruvate:oxygen oxidoreductase (decarboxylating) (EC 1.2.3.13), no gene assigned.

Butanoate metabolism
- Butanal + NAD + CoA <-> NADH + H+ + Butyryl-CoA in the cytosol. butanal dehydrogenase (EC 1.2.1.10, 1.2.1.57, 1.2.1.87), encoded by sdg:SDE12394_00225.
- Acetate + Butyryl-CoA <-> Butyrate + Acetyl-CoA in the cytosol. Butanoyl-CoA:acetate CoA-transferase (EC 2.8.3.8), encoded by sdg:SDE12394_08510 or sdg:SDE12394_08515.

superpathway of cytosolic glycolysis (plants), pyruvate dehydrogenase and TCA cycle
- NAD + CoA + 2-Oxoglutarate <-> NADH + CO2 + Succinyl-CoA in the cytosol. 2-Oxoglutarate dehydrogenase complex (EC 1.2.1.M9, 1.2.4.2, 1.8.1.4), encoded by sds:SDEG_1246.

superpathway of seleno-compound metabolism
- O-Acetyl-L-serine + Selenide <-> Selenocysteine + Acetate in the cytosol. O3-Acetyl-L-serine acetate-lyase (adding hydrogen sulfide) (EC 2.5.1.47), encoded by sdg:SDE12394_08430.

Retinol metabolism
- Retinol + NAD <-> Retinal + NADH + H+ in the cytosol. Retinol Dehydrogenase (EC 1.1.1.1, 1.1.1.105), encoded by sds:SDEG_0062 or anp:FK178_02555.

Biosynthesis of vancomycin group antibiotics
- (S)-4-Hydroxymandelate + FMN <-> 4-Hydroxybenzoylformate + FMNH2 in the cytosol. rxn04482, encoded by mrm:A7982_09601.

trehalose degradation I (low osmolarity)
- H2O + Trehalose 6-phosphate <-> beta-D-Glucose + beta-D-Glucose 6-phosphate in the cytosol. R06113 (EC 3.2.1.122, 3.2.1.93), encoded by sdc:SDSE_2168.

iron reduction and absorption
- 2 Fe2+ [extracellular] <-> 2 Fe2+ [cytosol]. RXN-9458.ce, no gene assigned.

capsaicin biosynthesis
- Isobutyryl-CoA + 3 H2O + H+ + 2 Malonyl-acyl-carrierprotein- <-> (E)-8-methyl-6-nonenoate + 4 O2 + CoA + 2 ACP in the cytosol. RXN-8926, no gene assigned.
- 9 NADPH + 8 H+ + Isobutyryl-CoA + 2 Malonyl-acyl-carrierprotein- <-> 5 H2O + 9 NADP + CoA + 2 ACP + (E)-8-methyl-6-nonenoate in the cytosol. rxn41088_c, no gene assigned.

2-amino-3-carboxymuconate semialdehyde degradation to glutaryl-CoA
- NAD + 2-Oxoadipate <-> (3E)-2-oxohex-3-enedioate + NADH + H+ in the cytosol. rxn44063_c, no gene assigned.

L-lysine degradation VI
- 2-Oxoglutarate + L-Lysine <-> Allysine + L-Glutamate in the cytosol. L-Lysine:2-Oxoglutarate 6-Aminotransferase, no gene assigned.

rubber biosynthesis
- Isopentenyldiphosphate + Farnesyldiphosphate -> trans,trans,cis-Geranylgeranyl diphosphate + PPi + H+ in the cytosol. Farnesyl Diphosphate:Isopentenyl Diphosphate Farnesyl Cistransferase (EC 2.5.1.-), no gene assigned.

L-lysine degradation XI (mammalian)
- NAD(P)+ + H2O + Allysine <-> NADH-P-OR-NOP + 2 H+ + L-2-Aminoadipate in the cytosol. L-Alpha-Aminoadipate Delta-Semialdehyde:Nad+ Oxidoreductase (EC 1.2.1.31), no gene assigned.

L-methionine biosynthesis IV (archaea)
- 2 Reduced-ferredoxins + 3 H+ + H2S + L-Aspartate4-semialdehyde <-> 2 Oxidized-ferredoxins + H2O + Homocysteine in the cytosol. rxn41427_c (EC 2.8.1.m), no gene assigned.

assimilatory sulfate reduction II
- 3 H2O + H2S + 6 Oxidized-ferredoxins <-> 6 H+ + Sulfite + 6 Reduced-ferredoxins in the cytosol. SULFITE-REDUCTASE-FERREDOXIN-RXN (EC 1.8.7.1), no gene assigned.

poly(ribitol phosphate) wall teichoic acid biosynthesis I (B. subtilis)
- Undecaprenyl diphospho N-acetyl-glucosamine + UDP-N-acetyl-D-mannosamine <-> N-Acetyl-beta-D-mannosaminyl-1,4-N-acetyl-D- glucosaminyldiphosphoundecaprenol + UDP in the cytosol. Udp-N-Acetyl-D-Mannosamine:N-Acetyl-Beta-D-Glucosaminyldiphosphoundecaprenol Beta-1,4-N-Acetylmannosaminyltransferase (EC 2.4.1.187), no gene assigned.

L-lysine biosynthesis I
- Pyruvate + L-Aspartate4-semialdehyde -> Dihydrodipicolinate + 2 H2O + H+ in the cytosol. L-Aspartate-4-Semialdehyde Hydro-Lyase (Adding Pyruvate And Cyclizing) (EC 4.2.1.52), no gene assigned.

nitrate reduction V (assimilatory)
- 4 H+ + Nitrite + 3 NADH-P-OR-NOP <-> 2 H2O + NH3 + 3 NAD(P)+ in the cytosol. Nitrite reductase (NAD(P)H) (EC 1.7.1.4), no gene assigned.

4-aminophenol degradation
- p-Aminophenol + H2O + H+ <-> NH3 + Quinol in the cytosol. benzene-1,4-diol synthase (EC 3.5.4.-), no gene assigned.

Bisphenol degradation
- H2O + 4-Hydroxyphenylacetate <-> Acetate + Quinol in the cytosol. aryl-ester hydrolase (EC 3.1.1.-, 3.1.1.2), no gene assigned.

pyoverdine I biosynthesis
- 2 N5-formyl-N5-hydroxy-L-ornithine + 11 ATP + L-Glutamate + L-Lysine + L-Arginine + 2 L-Serine + L-Tyrosine + 2 L-Threonine + L-2,4-Diaminobutyrate <-> ferribactin + H2O + 11 PPi + 11 AMP + 22 H+ in the cytosol. rxn42091_c, no gene assigned.
- 2 N5-formyl-N5-hydroxy-L-ornithine + L-Glutamate + L-Lysine + L-Arginine + 2 L-Serine + L-Tyrosine + 2 L-Threonine + L-2,4-Diaminobutyrate <-> ferribactin + 12 H2O in the cytosol. RXN-11126, no gene assigned.

nitrite-dependent anaerobic methane oxidation
- 2 NO <-> O2 + N2 in the cytosol. R09996, no gene assigned.

nitrogen fixation II (flavodoxin)
- 6 Reduced-flavodoxins + H2O + ATP + 7 H+ + N2 <-> 6 Oxidized-flavodoxins + ADP + Phosphate + 2 NH3 in the cytosol. Reduced Flavodoxin:Dinitrogen Oxidoreductase (Atp-Hydrolysing) (EC 1.19.6.1), no gene assigned.

hydrogen production I
- NAD + 2 H2 + 2 Oxidized-ferredoxins <-> NADH + 3 H+ + 2 Reduced-ferredoxins in the cytosol. bifurcating [FeFe] hydrogenase (EC 1.12.1.4), no gene assigned.